AGORA2 Streptococcus agalactiae CCUG 30636: Peptide metabolism
Organism: Streptococcus agalactiae CCUG 30636
18 reactions and 3 genes.

1. Hydrolysis of L-alanyl-L-aspartate (ALAASP1c), EC 3.4.11.23
   L-alanyl-L-aspartate + H2O ⇌ L-alanine + L-aspartate  (cytosol)
   Genes: (SAG0057_RS113155 or QOR44_RS04050 [WP_000631567.1]) or SAG0057_RS117180

2. Hydrolysis of L-alanyl-L-glutamine (ALAGLN1c), EC 3.4.11.23
   L-alanyl-L-glutamine + H2O ⇌ L-alanine + L-glutamine  (cytosol)
   Genes: (QOR44_RS04050 [WP_000631567.1] or SAG0057_RS113155) or SAG0057_RS117180

3. Hydrolysis of L-alanyl-L-glutamate (ALAGLU1c), EC 3.4.11.23
   L-alanyl-L-glutamate + H2O ⇌ L-alanine + L-glutamate  (cytosol)
   Genes: (QOR44_RS04050 [WP_000631567.1] or SAG0057_RS113155) or SAG0057_RS117180

4. Hydrolysis of L-alanylglycine (ALAGLY1c), EC 3.4.11.23
   L-alanylglycine + H2O ⇌ L-alanine + Glycine  (cytosol)
   Genes: (QOR44_RS04050 [WP_000631567.1] or SAG0057_RS113155) or SAG0057_RS117180

5. Hydrolysis of L-alanyl-L-histidine (ALAHIS1c), EC 3.4.11.23
   L-alanyl-L-histidine + H2O ⇌ L-alanine + L-histidine  (cytosol)
   Genes: (QOR44_RS04050 [WP_000631567.1] or SAG0057_RS113155) or SAG0057_RS117180

6. Hydrolysis of L-alanyl-L-leucine (ALALEU1c), EC 3.4.11.23
   L-alanyl-L-leucine + H2O ⇌ L-alanine + L-leucine  (cytosol)
   Genes: (SAG0057_RS113155 or QOR44_RS04050 [WP_000631567.1]) or SAG0057_RS117180

7. Hydrolysis of L-alanyl-L-threonine (ALATHR1c), EC 3.4.11.23
   L-alanyl-L-threonine + H2O ⇌ L-alanine + L-threonine  (cytosol)
   Genes: (QOR44_RS04050 [WP_000631567.1] or SAG0057_RS113155) or SAG0057_RS117180

8. Hydrolysis of L-methionyl-L-alanine (METALA1c), EC 3.4.11.23
   H2O + L-methionyl-L-alanine ⇌ L-alanine + L-methionine  (cytosol)
   Genes: (SAG0057_RS113155 or QOR44_RS04050 [WP_000631567.1]) or SAG0057_RS117180

9. Hydrolysis of Glycyl-L-methionine (GLYMET1c), EC 3.4.11.23
   Glycyl-L-methionine + H2O ⇌ Glycine + L-methionine  (cytosol)
   Genes: (QOR44_RS04050 [WP_000631567.1] or SAG0057_RS113155) or SAG0057_RS117180

10. Hydrolysis of Glycyl-L-asparagine (GLYASN1c), EC 3.4.11.23
   Glycyl-L-asparagine + H2O ⇌ L-asparagine + Glycine  (cytosol)
   Genes: (QOR44_RS04050 [WP_000631567.1] or SAG0057_RS113155) or SAG0057_RS117180

11. Hydrolysis of Glycyl-L-aspartate (GLYASP1c), EC 3.4.11.23
   Glycyl-L-aspartate + H2O ⇌ L-aspartate + Glycine  (cytosol)
   Genes: (QOR44_RS04050 [WP_000631567.1] or SAG0057_RS113155) or SAG0057_RS117180

12. Hydrolysis of Glycyl-L-glutamine (GLYGLN1c), EC 3.4.11.23
   Glycyl-L-glutamine + H2O ⇌ L-glutamine + Glycine  (cytosol)
   Genes: (SAG0057_RS113155 or QOR44_RS04050 [WP_000631567.1]) or SAG0057_RS117180

13. Hydrolysis of Glycyl-L-glutamate (GLYGLU1c), EC 3.4.11.23
   Glycyl-L-glutamate + H2O ⇌ L-glutamate + Glycine  (cytosol)
   Genes: (QOR44_RS04050 [WP_000631567.1] or SAG0057_RS113155) or SAG0057_RS117180

14. Hydrolysis of Glycylleucine (GLYLEUHYDROc), EC 3.4.11.2
   Glycylleucine + H2O ⇌ Glycine + L-leucine  (cytosol)
   Genes: (QOR44_RS04050 [WP_000631567.1] or SAG0057_RS113155) or SAG0057_RS117180

15. Hydrolysis of Glycylphenylalanine (GLYPHEHYc), EC 3.4.11.2
   Glycylphenylalanine + H2O ⇌ Glycine + L-phenylalanine  (cytosol)
   Genes: (QOR44_RS04050 [WP_000631567.1] or SAG0057_RS113155) or SAG0057_RS117180

16. Hydrolysis of Prolylglycine (GLYPROPRO1c), EC 3.4.13.18
   Glycylproline + H2O ⇌ Glycine + L-proline  (cytosol)
   Genes: (SAG0057_RS113155 or QOR44_RS04050 [WP_000631567.1]) or SAG0057_RS117180

17. Hydrolysis of Glycyl-L-tyrosine (GLYTYR1c), EC 3.4.11.23
   Glycyl-L-tyrosine + H2O ⇌ Glycine + L-tyrosine  (cytosol)
   Genes: (QOR44_RS04050 [WP_000631567.1] or SAG0057_RS113155) or SAG0057_RS117180

18. Gly-Cys aminopeptidase (AMPTASEGC)
   Gly-Cys + H2O → L-cysteine + Glycine  (cytosol)
   Genes: (QOR44_RS04050 [WP_000631567.1] or SAG0057_RS113155) or SAG0057_RS117180

Genes: SAG0057_RS113155, QOR44_RS04050, SAG0057_RS117180